Nucleotide Salvage Pathway in an organism or community that the file does not name
Subsystem of MegaModel for ASV00289;seqs=86263;samples=412 from 1 members (ModelSEED/MicrobiomeNotebooks), a genome-scale metabolic model of an organism or community that the file does not name. It holds 40 reactions and 21 genes.
The model file names no subsystems; reactions are grouped by the subsystem or pathway that their identifiers have in BiGG, VMH, KEGG or MetaCyc, so a group may be only a fragment of its pathway.

reaction | equation | compartment | EC | gene rule | PMID
ADK1: Adenylate Kinase | AMP + ATP ⇌ 2 ADP | cytosol | 2.7.4.3 | BBD37_RS09780 | -
ADK3: Adentylate Kinase (GTP) | AMP + GTP ⇌ GDP + ADP | cytosol | 2.7.4.10, 2.7.4.4 | - | -
ADPRDP: ADPribose Diphosphatase | ADPribose + H2O → alpha-D-Ribose 5-phosphate + AMP + 2 H+ | cytosol | 3.6.1.13 | BBD37_RS07965 | -
CYTK1: Cytidylate Kinase (CMP) | ATP + CMP ⇌ ADP + CDP | cytosol | 2.7.4.14, 2.7.4.25 | BBD37_RS08415 or BBD37_RS02695 | -
CYTK2: Cytidylate Kinase (dCMP) | dCMP + ATP ⇌ dCDP + ADP | cytosol | 2.7.4.13, 2.7.4.14, 2.7.4.25 | BBD37_RS02695 or BBD37_RS08415 | -
DGK1: Deoxyguanylate Kinase (dGMP:ATP) | dGMP + ATP ⇌ dGDP + ADP | cytosol | 2.7.4.12, 2.7.4.13, 2.7.4.8 | BBD37_RS02280 | -
DTMPK: DTMP Kinase | dTMP + ATP → ADP + dTDP | cytosol | 2.7.4.12, 2.7.4.13, 2.7.4.9 | BBD37_RS00870 | -
NNATr: Nicotinate-Nucleotide Adenylyltransferase | ATP + H+ + Nicotinate D-ribonucleotide → Deamino-NAD+ + Diphosphate | cytosol | 2.7.7.1, 2.7.7.18 | BBD37_RS08560 | -
NTD10: 5-Nucleotidase (XMP) | H2O + Xanthosine 5-phosphate → xanthosine + phosphate | cytosol | 3.1.3.5 | BBD37_RS10890 or BBD37_RS07960 | -
PUNP7: Purine-Nucleoside Phosphorylase (Xanthosine) | phosphate + xanthosine ⇌ Xanthine + alpha-D-Ribose 1-phosphate | cytosol | 2.4.2.-, 2.4.2.1 | BBD37_RS08165 or BBD37_RS03020 | -
PUNP1: Purine-Nucleoside Phosphorylase (Adenosine) | Adenosine + phosphate ⇌ Adenine + alpha-D-Ribose 1-phosphate | cytosol | 2.4.2.1 | BBD37_RS08165 or BBD37_RS03020 | -
ADPT: Adenine Phosphoribosyltransferase | 5-Phospho-alpha-D-ribose 1-diphosphate + Adenine → AMP + Diphosphate | cytosol | 2.4.2.7, 2.4.2.8 | BBD37_RS02470 | -
PUNP2: Purine-Nucleoside Phosphorylase (Deoxyadenosine) | 2-deoxyadenosine + phosphate ⇌ 2-Deoxy-D-ribose 1-phosphate + Adenine | cytosol | 2.4.2.1 | BBD37_RS08165 or BBD37_RS03020 | -
DURIPP: Deoxyuridine Phosphorylase | Deoxyuridine + phosphate ⇌ 2-Deoxy-D-ribose 1-phosphate + uracil | cytosol | 2.4.2.1, 2.4.2.2, 2.4.2.3, 2.4.2.4 | BBD37_RS08165 or BBD37_RS03020 | -
PUNP4: Purine-Nucleoside Phosphorylase (Deoxyguanosine) | Deoxyguanosine + phosphate ⇌ 2-Deoxy-D-ribose 1-phosphate + Guanine | cytosol | 2.4.2.1, 2.4.2.4 | BBD37_RS03020 or BBD37_RS08165 | -
PUNP6: Purine-Nucleoside Phosphorylase (Deoxyinosine) | Deoxyinosine + phosphate ⇌ 2-Deoxy-D-ribose 1-phosphate + Hypoxanthine | cytosol | 2.4.2.1, 2.4.2.4 | BBD37_RS08165 or BBD37_RS03020 | -
HXPRT: Hypoxanthine Phosphoribosyltransferase (Hypoxanthine) | Hypoxanthine + 5-Phospho-alpha-D-ribose 1-diphosphate → IMP + Diphosphate | cytosol | 2.4.2.8 | BBD37_RS09070 | -
NTD11: 5-Nucleotidase (IMP) | H2O + IMP → Inosine + phosphate | cytosol | 3.1.3.5, 3.1.3.99 | BBD37_RS07960 or BBD37_RS10890 | -
INSH: Inosine hydrolase | Inosine + H2O → Hypoxanthine + D-ribose | cytosol | 3.2.2.8 | BBD37_RS05440 | -
PUNP5: Purine-Nucleoside Phosphorylase (Inosine) | Inosine + phosphate ⇌ Hypoxanthine + alpha-D-Ribose 1-phosphate | cytosol | 2.4.2.1, 2.4.2.15 | BBD37_RS03020 or BBD37_RS08165 | -
PUNP3: Purine-Nucleoside Phosphorylase (Guanosine) | Guanosine + phosphate ⇌ Guanine + alpha-D-Ribose 1-phosphate | cytosol | 2.4.2.1, 2.4.2.15 | BBD37_RS08165 or BBD37_RS03020 | -
GUAPRT: Guanine Phosphoribosyltransferase | Guanine + 5-Phospho-alpha-D-ribose 1-diphosphate → GMP + Diphosphate | cytosol | 2.4.2.22, 2.4.2.7, 2.4.2.8 | BBD37_RS09070 | -
GK1: Guanylate Kinase (GMP:ATP) | ATP + GMP ⇌ ADP + GDP | cytosol | 2.7.4.8 | BBD37_RS02280 | -
NTD9: 5-Nucleotidase (GMP) | GMP + H2O → Guanosine + phosphate | cytosol | 3.1.3.5 | BBD37_RS10890 or BBD37_RS07960 | -
UPPRT: uracil phosphoribosyltransferase | 5-Phospho-alpha-D-ribose 1-diphosphate + uracil → Diphosphate + UMP | cytosol | 2.4.2.9 | (BBD37_RS01550 or BBD37_RS11745) and BBD37_RS01550 | -
NTD2: 5-Nucleotidase (UMP) | H2O + UMP → Uridine + phosphate | cytosol | 3.1.3.5 | BBD37_RS07960 or BBD37_RS10890 | -
XTSNH: Xanthosine hydrolase | H2O + xanthosine → D-ribose + Xanthine | cytosol | 3.2.2.8 | BBD37_RS05440 | -
NTD3: 5-Nucleotidase (dCMP) | dCMP + H2O → Deoxycytidine + phosphate | cytosol | 3.1.3.5, 3.1.3.89 | BBD37_RS10890 or BBD37_RS07960 | -
NTD4: 5-Nucleotidase (CMP) | CMP + H2O → Cytidine + phosphate | cytosol | 3.1.3.5, 3.1.3.91 | BBD37_RS10890 or BBD37_RS07960 | -
NTD5: 5-Nucleotidase (dTMP) | dTMP + H2O → Thymidine + phosphate | cytosol | 3.1.3.35, 3.1.3.5, 3.1.3.89 | BBD37_RS10890 or BBD37_RS07960 | -
NTD6: 5-Nucleotidase (dAMP) | dAMP(2-) + H2O → 2-deoxyadenosine + phosphate | cytosol | 3.1.3.5, 3.1.3.89 | BBD37_RS10890 or BBD37_RS07960 | -
NTD7: 5-Nucleotidase (AMP) | AMP + H2O → Adenosine + phosphate | cytosol | 3.1.3.5 | BBD37_RS10890 or BBD37_RS07960 | -
NTD8: 5-Nucleotidase (dGMP) | dGMP + H2O → Deoxyguanosine + phosphate | cytosol | 3.1.3.5, 3.1.3.89 | BBD37_RS07960 or BBD37_RS10890 | -
RNTR1: ribonucleoside-triphosphate reductase (ATP) | ATP + Reduced thioredoxin → dATP + H2O + Oxidized thioredoxin | cytosol | 1.17.4.2 | BBD37_RS06195 or BBD37_RS03790 | -
RNTR2: ribonucleoside-triphosphate reductase (GTP) | GTP + Reduced thioredoxin → dGTP + H2O + Oxidized thioredoxin | cytosol | 1.17.4.2 | BBD37_RS03790 or BBD37_RS06195 | -
NTPTP1: Nucleoside triphosphate tripolyhydrolase | dGTP + H2O → Deoxyguanosine + triphosphate(5-) | cytosol | 3.1.5.1 | BBD37_RS07340 | -
RNTR3: ribonucleoside-triphosphate reductase (CTP) | CTP + Reduced thioredoxin → dCTP + H2O + Oxidized thioredoxin | cytosol | 1.17.4.2 | BBD37_RS06195 or BBD37_RS03790 | -
RNTR4: ribonucleoside-triphosphate reductase (UTP) | Reduced thioredoxin + UTP → dUTP + H2O + Oxidized thioredoxin | cytosol | 1.17.4.2 | BBD37_RS06195 or BBD37_RS03790 | -
DUTPDP: DUTP Diphosphatase | dUTP + H2O → dUMP + H+ + Diphosphate | cytosol | 3.6.1.-, 3.6.1.23, 3.6.1.9 | BBD37_RS03780 | -
NTD1: 5-Nucleotidase (dUMP) | dUMP + H2O → Deoxyuridine + phosphate | cytosol | 3.1.3.5, 3.1.3.89 | BBD37_RS10890 or BBD37_RS07960 or BBD37_RS02970 | -

Genes: BBD37_RS09780, BBD37_RS07965, BBD37_RS02470, BBD37_RS08415, BBD37_RS02695, BBD37_RS02280, BBD37_RS00870, BBD37_RS08165, BBD37_RS03020, BBD37_RS03780, BBD37_RS09070, BBD37_RS05440, BBD37_RS08560, BBD37_RS10890, BBD37_RS07960, BBD37_RS02970, BBD37_RS07340, BBD37_RS06195, BBD37_RS03790, BBD37_RS01550, BBD37_RS11745